Streptomycin biosynthesis in Mannheimia haemolytica M42548
Subsystem of KBase model GCF_000376645.1, a genome-scale metabolic model of Mannheimia haemolytica M42548. It holds 5 reactions and 2 genes.
The model file names no subsystems; reactions are grouped by the subsystem or pathway that their identifiers have in BiGG, VMH, KEGG or MetaCyc, so a group may be only a fragment of its pathway.

1. 1D-myo-Inositol 3-phosphate phosphohydrolase, EC 3.1.3.25
   H2O + Inositol 3-phosphate -> Phosphate + L-Inositol  (cytosol)
   Genes: MHH_RS27525

2. dTTP:alpha-D-glucose-1-phosphate thymidylyltransferase, EC 2.7.7.24
   Glucose-1-phosphate + TTP -> PPi + dTDPglucose  (cytosol)

3. dTDPglucose 4,6-hydro-lyase, EC 4.2.1.46
   dTDPglucose -> H2O + dTDP-4-oxo-6-deoxy-D-glucose  (cytosol)
   Genes: MHH_RS18625

4. dTDP-4-dehydro-6-deoxy-D-glucose 3,5-epimerase, EC 5.1.3.13
   dTDP-4-oxo-6-deoxy-D-glucose -> dTDP-4-oxo-L-rhamnose  (cytosol)

5. dTDP-6-deoxy-L-mannose:NADP+ 4-oxidoreductase, EC 1.1.1.133
   NADPH + H+ + dTDP-4-oxo-L-rhamnose -> NADP + dTDP-rhamnose  (cytosol)